Cardiolipin Biosynthesis CL(18:2(9Z,12Z)/20:2(11Z,14Z)/16:1(9Z)/18:1(9Z)) (SMP0217951)

Organism: Homo sapiens
Category: Metabolite Pathway / Metabolic

Description:
Cardiolipin (CL) is an important component of the inner mitochondrial membrane where it constitutes about 20% of the total lipid composition. It is essential for the optimal function of numerous enzymes that are involved in mitochondrial energy metabolism (Wikipedia). Cardiolipin biosynthesis occurs mainly in the mitochondria, but there also exists an alternative synthesis route for CDP-diacylglycerol that takes place in the endoplasmic reticulum. This second route may supplement this pathway. All membrane-localized enzymes are coloured dark green in the image. First, dihydroxyacetone phosphate (or glycerone phosphate) from glycolysis is used by the cytosolic enzyme glycerol-3-phosphate dehydrogenase [NAD(+)] to synthesize sn-glycerol 3-phosphate. Second, the mitochondrial outer membrane enzyme glycerol-3-phosphate acyltransferase esterifies an acyl-group to the sn-1 position of sn-glycerol 3-phosphate to form 1-acyl-sn-glycerol 3-phosphate (lysophosphatidic acid or LPA). Third, the enzyme 1-acyl-sn-glycerol-3-phosphate acyltransferase converts LPA into phosphatidic acid (PA or 1,2-diacyl-sn-glycerol 3-phosphate) by esterifying an acyl-group to the sn-2 position of the glycerol backbone. PA is then transferred to the inner mitochondrial membrane to continue cardiolipin synthesis. Fourth, magnesium-dependent phosphatidate cytidylyltransferase catalyzes the conversion of PA into CDP-diacylglycerol. Fifth, CDP-diacylglycerol--glycerol-3-phosphate 3-phosphatidyltransferase synthesizes phosphatidylglycerophosphate (PGP). Sixth, phosphatidylglycerophosphatase and protein-tyrosine phosphatase dephosphorylates PGP to form phosphatidylglycerol (PG). Last, cardiolipin synthase catalyzes the synthesis of cardiolipin by transferring a phosphatidyl group from a second CDP-diacylglycerol to PG. It requires a divalent metal cation cofactor.

References:
PMID 16678169, PMID 21173190, PMID 22409430, PMID 16460752, PMID 24549054, PMID 7772607, PMID 14702039, PMID 17974005